L_lactis_fbc_delGLNS (behzadk/ParaGEM): genome-scale metabolic model of an organism or community that the file does not name
File L_lactis_fbc_delGLNS.xml in the GitHub repository behzadk/ParaGEM.

The model has 1147 reactions, 859 metabolites and 533 genes. Metabolites by compartment: cytosol 652, extracellular space 130, periplasm 77.
The model file names no subsystems; reactions are grouped by the subsystem or pathway that their identifiers have in BiGG, VMH, KEGG or MetaCyc, so a group may be only a fragment of its pathway.

Subsystems (reactions, genes):
- Exchange and demand reactions: 129, 0
- Cell Envelope Biosynthesis: 110, 35
- Glycerophospholipid metabolism: 77, 12
- Transport: 76, 69
- Nucleotide Salvage Pathway: 69, 36
- Alternate Carbon Metabolism: 67, 51
- Cofactor and Prosthetic Group Biosynthesis: 64, 56
- Transport, Inner Membrane: 52, 22
- Transport, extracellular: 35, 17
- Methionine Metabolism: 23, 10
- Purine and Pyrimidine Biosynthesis: 21, 22
- Transport, Outer Membrane Porin: 20, 1
- Tyrosine, Tryptophan, and Phenylalanine Metabolism: 20, 20
- Glycolysis / Gluconeogenesis: 19, 30
- Inorganic Ion Transport and Metabolism: 17, 8
- Membrane Lipid Metabolism: 16, 6
- Arginine and proline metabolism: 15, 14
- Lipids: 13, 3
- Valine, leucine, and isoleucine metabolism: 13, 9
- Amino acids and related molecules: 13, 9
- Threonine and Lysine Metabolism: 13, 13
- Pyruvate metabolism: 12, 8
- Reactions with no subsystem: 11, 9
- Murein Recycling: 10, 4
- Cysteine Metabolism: 10, 9
- Carbohydrates and related molecules: 10, 8
- Oxidative Phosphorylation: 10, 10
- Histidine metabolism: 9, 10
- Pentose phosphate pathway: 9, 9
- Citric Acid Cycle: 8, 7
- Nucleotides and nucleic acids: 8, 6
- Glycine and Serine Metabolism: 8, 9
- Folate Metabolism: 8, 6
- Cell wall: 8, 4
- Butanoate metabolism: 6, 3
- Alanine and Aspartate Metabolism: 6, 9
- Sterol Biosynthesis: 6, 3
- Fatty acid synthesis: 6, 0
- Transport, Outer Membrane: 5, 1
- Methylglyoxal Metabolism: 5, 5
- Pyrimidine metabolism: 5, 3
- NAD Metabolism: 5, 3
- Nucleotide Metabolism: 4, 4
- Vitamins and Cofactor Biosynthesis: 4, 3
- Lipopolysaccharide Biosynthesis / Recycling: 4, 0
- Galactose metabolism: 3, 3
- Amino Acid Metabolism: 3, 3
- Starch and sucrose metabolism: 3, 5
- Membrane bioenergetics: 3, 4
- Glutamate metabolism: 3, 3
- Murein Biosynthesis: 3, 3
- Anaplerotic Reactions: 3, 4
- Nitrogen metabolism: 2, 2
- Other Amino Acid Metabolism: 2, 2
- Purine metabolism: 2, 1
- Folate biosynthesis: 2, 2
- Riboflavin metabolism: 2, 2
- Polyprenyl Metabolism: 2, 1
- Fatty Acid Degradation: 2, 1
- Fatty Acid Metabolism: 2, 0
- Fructose and mannose metabolism: 2, 2
- Central Metabolism: 2, 1
- Biomass and maintenance functions: 2, 3
- TCA cycle: 2, 3
- Gluconeogenesis: 2, 1
- Glycine, serine, alanine, and threonine metabolism: 2, 1
- Ubiquinone and other terpenoid-quinone biosynthesis: 1, 1
- Aromatic Compounds Degradation, B Ketoadipate pathway: 1, 0
- Benzoate degradation: 1, 1
- Carbohydrate Metabolism: 1, 1
- Vitamins & Cofactor Biosynthesis: 1, 1
- Pyruvate Met: 1, 1
- Nucleotides: 1, 1
- Purine metabolism (De novo): 1, 2
- IMP Biosynthesis: 1, 0
- Redox Metabolism: 1, 1
- Starch metabolism: 1, 1
- Phenylalanine, tyrosine and tryptophan biosynthesis: 1, 2
- Sulfur metabolism: 1, 0
- ARG transport: 1, 1
- Alternate Carbon and Nitrogen source, Amines and Polyamines Metabolism: 1, 0
- Glycerolipid metabolism: 1, 2
- Fatty acid activation: 1, 1
- Phosphate and sulfur: 1, 0
- Teichoic acid biosynthesis: 1, 1
- Glycine, serine and threonine metabolism: 1, 0
- One carbon pool by folate: 1, 0
- Putative Transporters: 1, 1
- Glyoxylate Metabolism: 1, 1
- Glycogen Metabolism: 1, 1
- Glyoxylate and dicarboxylate metabolism: 1, 1
- Glutathione metabolism: 1, 1
- ATP-driven transport: 1, 1
- Nicotinate and nicotinamide metabolism: 1, 1
- Nitrite metabolism: 1, 1
- Valine, leucine and isoleucine degradation: 1, 0
- Pyridoxine Metabolism: 1, 0
- Secondary transporters: 1, 1
- Glycogen and sucrose metabolism: 1, 0
- Alanine, aspartate and glutamate metabolism: 1, 1
- Oxidoreduction of electron transfer metabolites: 1, 0
- Lipopolysaccharide biosynthesis: 1, 1
- Thiamine metabolism: 1, 1
- Tryptophan metabolism: 1, 2
- Aminosugar metabolism: 1, 1

Biomass reaction Biomass reaction: 0.0002165 10-Formyltetrahydrofolate + 0.498716 L-Alanine + 0.0002165 S-Adenosyl-L-methionine + 0.28717 L-Arginine + 0.234029 L-Asparagine + 0.234029 L-Aspartate + 52.5472 ATP + 0.00505328 Calcium + 0.00505328 Chloride + 0.00055921 Coenzyme A + 9.70851e-05 Co2+ + 0.129616 CTP + 0.000688333 Cu2+ + 0.0889105 L-Cysteine + 0.0254033 DATP + 0.0262295 DCTP + 0.0262295 DGTP + 0.0254033 DTTP + 0.0002165 Flavin adenine dinucleotide oxidized + 0.00651927 Fe2+ + 0.00758041 Fe3+ + 0.255489 L-Glutamine + 0.255489 L-Glutamate + 0.59478 Glycine + 0.000970851 Glycerol teichoic acid n45 unlinked unsubstituted + 0.000970851 Glycerol teichoic acid n45 unlinked D ala substituted + 0.000970851 Glycerol teichoic acid n45 unlinked glucose substituted + 0.208826 GTP + 47.1848 H2O + 0.0919765 L-Histidine + 0.28206 L-Isoleucine + 0.189503 Potassium + 0.437399 L-Leucine + 4.85426e-05 Lipoteichoic acid n24 linked glucose substituted + 4.85426e-05 Lipoteichoic acid n24 linked N acetyl D glucosamine + 4.85426e-05 Lipoteichoic acid n24 linked D alanine substituted + 4.85426e-05 Lipoteichoic acid n24 linked unsubstituted + 0.333158 L-Lysine + 0.149206 L-Methionine + 0.00842213 Magnesium + 0.0002165 5,10-Methylenetetrahydrofolate + 0.000670858 Mn2+ + 9.70851e-05 Menaquinol 8 + 0.00177763 Nicotinamide adenine dinucleotide + 0.00043397 Nicotinamide adenine dinucleotide phosphate + 0.00970851 Peptidoglycan subunit of Bacillus subtilis + 0.179865 L-Phenylalanine + 0.214611 L-Proline + 0.0002165 Pyridoxal 5'-phosphate + 0.0002165 Riboflavin + 0.209502 L-Serine + 0.00421155 Sulfate + 0.0002165 5,6,7,8-Tetrahydrofolate + 0.0002165 Thiamine diphosphate + 0.246292 L-Threonine + 0.0551861 L-Tryptophan + 0.133876 L-Tyrosine + 0.139904 UTP + 0.410827 L-Valine + 0.00033106 Zinc => 52.3774 ADP + 52.3774 H+ + 52.3732 Phosphate + 0.751345 Diphosphate